One subsystem of Generated from BioCyc Pathway/Genome Database (AgileBioFoundry/synelcyc), a genome-scale metabolic model of an organism or community that the file does not name: 4 reactions and 1 gene.

1. ATP:deoxyguanosine 5'-phosphotransferase, EC 2.7.1.74, 2.7.1.113, 2.7.1.145
   2'-deoxyguanosine + ATP => H+ + dGMP + ADP  (CCO-CYTOSOL)

2. ATP:(d)GMP phosphotransferase, EC 2.7.4.12, 2.7.4.13
   ATP + dGMP => ADP + dGDP  (CCO-CYTOSOL)
   Genes: SYNPCC7942_1191

3. ATP:deoxyadenosine 5'-phosphotransferase, EC 2.7.1.74, 2.7.1.76, 2.7.1.145
   2'-deoxyadenosine + ATP => H+ + dAMP + ADP  (CCO-CYTOSOL)

4. ATP:AMP phosphotransferase, EC 2.7.4.11, 2.7.4.13
   ATP + dAMP => ADP + dADP  (CCO-CYTOSOL)

Subsystem: purine deoxyribonucleosides salvage